One subsystem of Path2Models BMID000000141603, a genome-scale metabolic model of Riesia pediculicola (strain USDA): 4 reactions and 6 genes.
The model assigns no subsystems; reactions are grouped by the KEGG pathway of their KEGG reaction, so a group may be only a fragment of its pathway. Arrows are two-way because the pipeline did not curate directions.

- a 1,2-diacylglycerol-3-phosphate + CoA <=> 1-acyl-sn-glycerol 3-phosphate + acyl-CoA in the intracellular. acyl-CoA:1-acyl-sn-glycerol-3-phosphate 2-O-acyltransferase (EC 2.3.1.51), encoded by RIEPE_0378 or MetaCyc_GH7A_370_MONOMER.
- CoA + 1-acyl-sn-glycerol 3-phosphate <=> acyl-CoA + sn-glycerol 3-phosphate(2-) in the intracellular. acyl-CoA:sn-glycerol-3-phosphate 1-O-acyltransferase (EC 2.3.1.15), encoded by RIEPE_0522 or MetaCyc_GH7A_513_MONOMER.
- H(+) + sn-glycerol 3-phosphate(2-) + ADP <=> ATP + alditol in the intracellular. ATP:glycerol 3-phosphotransferase (EC 2.7.1.30), encoded by RIEPE_0385 or MetaCyc_GH7A_377_MONOMER.
- H2O + sn-glycerol 3-phosphate(2-) <=> alditol + phosphate in the intracellular. sn-glycerol-3-phosphate phosphohydrolase (EC 3.1.3.21), encoded by RIEPE_0385.

Subsystem: Glycerolipid metabolism